One subsystem of 2702.153 (emmamglass/bacterialvaginosis_interactions), a genome-scale metabolic model of Gardnerella vaginalis: 3 reactions and 5 genes.
The model file names no subsystems; reactions are grouped by the subsystem or pathway that their identifiers have in BiGG, VMH, KEGG or MetaCyc, so a group may be only a fragment of its pathway.
Identifiers like gva:HMPREF0424_0917 are KEGG genes, often of other species, which seem to stand in for this genome's matching genes.

1. ATP:carbamate phosphotransferase, EC 2.7.2.2
   Carbamate + ATP <-> ADP + Carbamoylphosphate  (cytosol)
   Genes: haxi:HAALTHF_04080n or gva:HMPREF0424_0917 or gva:HMPREF0424_0918

2. reduced ferredoxin:dinitrogen oxidoreductase (ATP-hydrolysing), EC 1.18.6.1
   N2 + 16 H2O + 16 ATP + 8 Reducedferredoxin <-> H2 + 16 ADP + 16 Phosphate + 2 NH3 + 6 H+ + 8 Oxidizedferredoxin  (cytosol)
   Genes: mdv:C5Q96_04625

3. ammonium-hydroxide:NADP+ oxidoreductase, EC 1.7.1.4
   Nitrite + 3 NADH + 4 H+ -> NH4OH + H2O + 3 NAD  (cytosol)
   Genes: mah:MEALZ_2286

Genes: haxi:HAALTHF_04080n, gva:HMPREF0424_0917, gva:HMPREF0424_0918, mdv:C5Q96_04625, mah:MEALZ_2286

Subsystem: Nitrogen metabolism